AGORA2 Streptococcus agalactiae FSL S3 654, a genome-scale metabolic model of Streptococcus agalactiae FSL S3 654: subsystems with one or two reactions

Benzoate degradation
1. 4-oxalocrotonate tautomerase, EC 5.3.2.6
   2-Hydroxymuconate <=> 4-Oxalocrotonate  (cytosol)
   Genes: SAG0009_RS0110390
2. 4-carboxymuconolactone decarboxylase, EC 4.1.1.44
   2-Carboxy-2,5-dihydro-5-oxofuran-2-acetate + proton => 5-Oxo-4,5-dihydrofuran-2-acetate + Carbon dioxide  (cytosol)
   Genes: SAG0009_RS0100015 or WP_000660664.1

Zeatin biosynthesis
1. 2-Isopentenyl-diphosphate:ATP delta2-isopentenyltransferase
   ATP + Dimethylallyl diphosphate + proton <=> Isopentenyladenosine-5-triphosphate + Diphosphate  (cytosol)
   Genes: WP_000690156.1 or SAG0009_RS0112020
2. 2-Isopentenyl-diphosphate:ADP delta2-isopentenyltransferase
   ADP + Dimethylallyl diphosphate + proton <=> Isopnetenyladenosine-5-diphosphate + Diphosphate  (cytosol)
   Genes: WP_000690156.1 or SAG0009_RS0112020

Toluene degradation
1. (3S)-3-Hydroxyacyl-CoA:NAD+ oxidoreductase
   (Hydroxymethylphenyl)succinyl-CoA + Nicotinamide adenine dinucleotide <=> Benzoylsuccinyl-CoA + proton + Nicotinamide adenine dinucleotide - reduced  (cytosol)
   Genes: SAG0009_RS0100355
2. 4-Carboxymethyl-4-methylbut-2-en-1,4-olide methylmutase
   4-Methylmuconolactone <=> 3-Methylmuconolactone  (cytosol)
   Genes: WP_001182533.1

Carbon fixation pathways in prokaryotes
1. 3-Hydroxypropionyl-CoA hydro-lyase
   3-hydroxypropanoyl-CoA(4-) <=> Water + acryloyl-CoA(4-)  (cytosol)
   Genes: WP_000667365.1

Aminobenzoate degradation
1. 4-Nitrophenyl phosphate phosphohydrolase, EC 3.1.3.1, 3.1.3.2, 3.1.3.41
   4-nitrophenyl phosphate(2-) + Water => proton + hydrogenphosphate + 4-Hydroxynitrobenzene, p-Nitrophenol  (cytosol)
   Genes: WP_000721256.1
2. Mandelonitrile benzaldehyde-lyase
   Benzaldehyde cyanohydrin <=> Benzaldehyde + hydrogen cyanide  (cytosol)
   Genes: WP_000934323.1

Plant polysaccharide degradation
1. UDP-apiose:apigenin 7-O-beta-D-glucoside 2-O-beta-D-apiofuranosyltransferase
   Apigenin 7-O-beta-D-glucoside + UDP-apiose <=> Apigenin 7-O-[beta-D-apiosyl-(1->2)-beta-D-glucoside] + proton + UDP  (cytosol)
   Genes: SAG0009_RS0102405
2. Digalacturonate hydrolase
   Digalacturonate + Water <=> 2 D-Galacturonate  (cytosol)
   Genes: SAG0009_RS0100970

N-glycan degradation
1. CMP-N-acetylneuraminate:alpha-N-acetylneuraminyl-2,3-beta-D-galactoside alpha-2,8-N-acetylneuraminyltransferase
   CMP-N-acetyl-beta-neuraminate(2-) + alpha-N-acetylneuraminosyl-(2->3)-beta-D-galactosyl-(1->4)-beta-D-glucosylceramide(1-) <=> CMP + GD3 + proton  (cytosol)
   Genes: SAG0009_RS0110110
2. CMP-N-acetylneuraminate:alpha-N-acetylneuraminyl-2,3-beta-D-galactoside alpha-2,8-N-acetylneuraminyltransferase
   alpha-N-Acetylneuraminyl-2,3-beta-D-galactosyl-R + CMP-N-acetyl-beta-neuraminate(2-) <=> alpha-N-Acetylneuraminyl-2,8-alpha-N-acetylneuraminyl-2,3-beta-D- galactosyl-R + CMP + proton  (cytosol)
   Genes: SAG0009_RS0110110

Biotin metabolism
1. biotin-carboxyl-carrier-protein:carbon-dioxide ligase (ADP-forming)
   Holocarboxylase (biotin covalent bound to Lys residue of apoC) + ATP + Bicarbonate => ADP + Carboxybiotin-carboxyl-carrier protein + proton + hydrogenphosphate  (cytosol)
   Genes: (unknown gene and SAG0009_RS0110550 and SAG0009_RS0104205 and SAG0009_RS0104215) or WP_001084001.1
2. Biotin synthase, EC 2.8.1.6
   S-Adenosyl-L-methionine + Dethiobiotin + Sulfur => Biotin + 5-Deoxyadenosine + proton + L-methionine  (cytosol)
   Genes: 1154773.3.1188.peg

Atrazine degradation
1. biuret amidohydrolase
   Biuret + Water <=> Allophanate + Ammonium  (cytosol)
   Genes: SAG0009_RS0105700 or SAG0009_RS0108605 or WP_001272873.1 or WP_000594936.1
2. Biuret amidohydrolase
   Biuret + Water + proton <=> Carbon dioxide + Ammonium + Urea  (cytosol)
   Genes: SAG0009_RS0105700 or WP_000594936.1 or WP_001272873.1 or SAG0009_RS0108605

C5-branched dibasic acid metabolism
1. (3S)-citryl-CoA oxaloacetate-lyase (acetyl-CoA-forming)
   (3S)-Citryl-CoA <=> Acetyl-CoA + proton + Oxaloacetate  (cytosol)
   Genes: WP_000134321.1 or SAG0009_RS0105040
2. methyloxaloacetate carboxy-lyase (2-oxobutanoate-forming)
   2-Oxobutanoate + Carbon dioxide <=> proton + Methyloxaloacetate  (cytosol)
   Genes: SAG0009_RS0102930 or WP_000348820.1

Steroid metabolism
1. 3alpha,7alpha,24-trihydroxy-5beta-cholestanoyl-CoA oxidoreductase (NAD)
   25(S)-trihydroxycoprostanoyl-CoA + Nicotinamide adenine dinucleotide <=> 3a,7a-Dihydroxy-5b-24-oxocholestanoyl-CoA + proton + Nicotinamide adenine dinucleotide - reduced  (cytosol)
   Genes: SAG0009_RS0100355

tRNA Charging
1. glutamyl-tRNA reductase, EC 1.2.1.70
   L-Glutamyl-tRNA(Glu) + proton + Nicotinamide adenine dinucleotide phosphate - reduced => L-Glutamate 1-semialdehyde + Nicotinamide adenine dinucleotide phosphate + tRNA (Glu)  (cytosol)
2. Glutamyl-tRNA synthetase, EC 6.1.1.17
   ATP + L-glutamate + tRNA (Glu) => AMP + L-Glutamyl-tRNA(Glu) + Diphosphate  (cytosol)
   Genes: SAG0009_RS0109375

Sphingolipid metabolism
1. Sphingomyelin Phosphodiesterase, EC 3.1.4.12
   Water + sphingomyelin betaine => choline phosphate(1-) + N-acylsphingosine + proton  (cytosol)
   Genes: WP_000033915.1 or SAG0009_RS0100880

Biosynthesis of siderophore group nonribosomal peptides
1. isochorismatase, EC 3.3.2.1
   Water + Isochorismate => 2,3-Dihydro-2,3-dihydroxybenzoate + Pyruvate  (cytosol)
   Genes: WP_000128169.1 or SAG0009_RS0100285 or WP_000158744.1

Lipopolysaccharide biosynthesis
1. 3-deoxy-manno-octulosonate cytidylyltransferase, EC 2.7.7.38
   CTP + 3-Deoxy-D-manno-2-octulosonate => CMP-3-deoxy-D-manno-octulosonate + Diphosphate  (cytosol)
   Genes: QOR44_RS09075 or SAG0009_RS0105795
2. dTDP-4-dehydrorhamnose reductase, reversible, EC 1.1.1.133
   dTDP-4-dehydro-6-deoxy-L-mannose(2-) + proton + Nicotinamide adenine dinucleotide phosphate - reduced <=> dTDP-L-rhamnose + Nicotinamide adenine dinucleotide phosphate  (cytosol)
   Genes: SAG0009_RS0107455 or SAG0009_RS0107455

Histone phosphorylation
1. [Protein]-L-serine epimerase
   Protein serine <=> [Protein]-D-serine  (cytosol)
   Genes: SAG0009_RS0105360 or racE
2. ATP:protein-L-histidine N(pi)-phosphotransferase
   ATP + Protein histidine => ADP + proton + Protein N-pros-phosphohistidine  (cytosol)
   Genes: WP_000047534.1 or SAG0009_RS0107965

Limonene and pinene degradation
1. cis-2-Methyl-5-isopropylhexa-2,5-dienal dehydrogenase
   cis-2-Methyl-5-isopropylhexa-2,5-dienal + Water + Nicotinamide adenine dinucleotide <=> cis-2-Methyl-5-isopropylhexa-2,5-dienoic acid + 2 proton + Nicotinamide adenine dinucleotide - reduced  (cytosol)
   Genes: SAG0009_RS0101020 or WP_000542446.1
2. trans-2-Methyl-5-isopropylhexa-2,5-dienal dehydrogenase
   Water + Nicotinamide adenine dinucleotide + trans-2-Methyl-5-isopropylhexa-2,5-dienal <=> 2 proton + Nicotinamide adenine dinucleotide - reduced + trans-2-Methyl-5-isopropylhexa-2,5-dienoic acid  (cytosol)
   Genes: SAG0009_RS0101020 or WP_000542446.1

Primary amine metabolism
1. N-Methyl-2-oxoglutaramate methylamidohydrolase
   Water + N-Methyl-2-oxoglutaramate <=> 2-Oxoglutarate + methylammonium  (cytosol)
   Genes: WP_000273343.1_B or WP_000392202.1 or WP_000273343.1_A or QOR44_RS07870 or WP_000758178.1 or WP_000824626.1 or WP_000511832.1

Unassigned
1. Oxaloacetate Decarboxylase, EC 1.1.1.38, 1.1.1.40, 4.1.1.-, 4.1.1.3
   proton + Oxaloacetate => Carbon dioxide + Pyruvate  (cytosol)
   Genes: WP_000348820.1 or SAG0009_RS0102930
2. ATP:(R)-Glycerate 3-Phosphotransferase Ec:2.7.1.31
   ATP + D-glycerate => 3-Phospho-D-glycerate + ADP + proton  (cytosol)
   Genes: SAG0009_RS0105885 or SAG0009_RS0101120 or SAG0009_RS0109140 or WP_000869900.1 or SAG0009_RS0111705

Cyanoamino acid metabolism
1. (Z)-phenylacetaldehyde-oxime hydro-lyase
   (Z)-Phenylacetaldehyde oxime <=> Benzyl cyanide + Water  (cytosol)
   Genes: SAG0009_RS0100410 or WP_000625948.1 or WP_017767856.1

Oxidative phosphorylation
1. Inorganic Diphosphatase, EC 3.6.1.1
   Water + Diphosphate => proton + 2 hydrogenphosphate  (cytosol)
   Genes: WP_000036013.1 or SAG0009_RS0107595

Lipoate metabolism
1. RE1944, EC 2.3.1.65
   ATP + Lipoate <=> lipoyl-AMP(1-) + Diphosphate  (cytosol)
   Genes: SAG0009_RS0104030 or SAG0009_RS0101515

Selenoamino acid metabolism
1. Se-Adenosylselenohomocysteine Hydrolase, EC 3.3.1.1
   Water + Se-Adenosylselenohomocysteine => Adenosine + Selenohomocysteine  (cytosol)
   Genes: SAG0009_RS0100285 or WP_000158744.1 or WP_000128169.1
2. Selenate Adenylyltransferase, EC 2.7.7.4
   ATP + proton + selenate => Adenylylselenate + Diphosphate  (cytosol)
   Genes: WP_000802342.1

ROS detoxification
1. Superoxide Dismutase, EC 1.15.1.1
   2 proton + 2 superoxide => Hydrogen peroxide + O2  (cytosol)
   Genes: SAG0009_RS0109115
2. hydrogen peroxide reductase (thioredoxin), EC 1.11.1.7
   Hydrogen peroxide + Reduced thioredoxin => 2 Water + Oxidized thioredoxin  (cytosol)
   Genes: SAG0009_RS0108995

Taurine and hypotaurine metabolism
1. Hypotaurine:NAD+ Oxidoreductase
   Water + Hypotaurine + Nicotinamide adenine dinucleotide <=> proton + Nicotinamide adenine dinucleotide - reduced + Taurine  (cytosol)
   Genes: WP_000043884.1
2. L-arginine:taurine amidinotransferase
   L-arginine + Taurine <=> Ornithine + Taurocyamine  (cytosol)
   Genes: fsa or SAG0009_RS0104510 or SAG0009_RS0102860

Others
1. triphosphoribosyl-dephospho-CoA synthase
   ATP + Dephospho-CoA + proton <=> Adenine + 2-(5-triphosphoribosyl)-3-dephospho-CoA  (cytosol)
   Genes: SAG0009_RS0108445 or upp or SAG0009_RS0105430

CoA catabolism
1. ATP:Pantothenate 4-Phosphotransferase, EC 2.7.1.33
   N-[(R)-pantothenoyl]-L-cysteinate + ATP <=> N-((R)-4-Phosphopantothenoyl)-L-cysteine + ADP + proton  (cytosol)
   Genes: SAG0009_RS0103500

Bile acid synthesis
1. Alcohol Dehydrogenase Bile Acid Biosynthesis
   Nicotinamide adenine dinucleotide + 5beta-cholestane-3alpha,7alpha,26-triol <=> proton + Nicotinamide adenine dinucleotide - reduced + 3alpha,7alpha-dihydroxy-5beta-cholestan-26-al  (cytosol)
   Genes: SAG0009_RS0104840 or SAG0009_RS0104845 or WP_001200715.1